# Cardiolipin Biosynthesis CL(14:0/i-16:0/19:0/25:0) (SMP0203636)

Organism: Homo sapiens
Category: Metabolic

## Summary
Cardiolipin (CL) is an important component of the inner mitochondrial membrane where it constitutes about 20% of the total lipid composition. It is essential for the optimal function of numerous enzymes that are involved in mitochondrial energy metabolism (Wikipedia). Cardiolipin biosynthesis occurs mainly in the mitochondria, but there also exists an alternative synthesis route for CDP-diacylglycerol that takes place in the endoplasmic reticulum. This second route may supplement this pathway. All membrane-localized enzymes are coloured dark green in the image. First, dihydroxyacetone phosphate (or glycerone phosphate) from glycolysis is used by the cytosolic enzyme glycerol-3-phosphate dehydrogenase [NAD(+)] to synthesize sn-glycerol 3-phosphate. Second, the mitochondrial outer membrane enzyme glycerol-3-phosphate acyltransferase esterifies an acyl-group to the sn-1 position of sn-glycerol 3-phosphate to form 1-acyl-sn-glycerol 3-phosphate (lysophosphatidic acid or LPA). Third, the enzyme 1-acyl-sn-glycerol-3-phosphate acyltransferase converts LPA into phosphatidic acid (PA or 1,2-diacyl-sn-glycerol 3-phosphate) by esterifying an acyl-group to the sn-2 position of the glycerol backbone. PA is then transferred to the inner mitochondrial membrane to continue cardiolipin synthesis. Fourth, magnesium-dependent phosphatidate cytidylyltransferase catalyzes the conversion of PA into CDP-diacylglycerol. Fifth, CDP-diacylglycerol--glycerol-3-phosphate 3-phosphatidyltransferase synthesizes phosphatidylglycerophosphate (PGP). Sixth, phosphatidylglycerophosphatase and protein-tyrosine phosphatase dephosphorylates PGP to form phosphatidylglycerol (PG). Last, cardiolipin synthase catalyzes the synthesis of cardiolipin by transferring a phosphatidyl group from a second CDP-diacylglycerol to PG. It requires a divalent metal cation cofactor.

## References
PMID 16678169, PMID 21173190, PMID 22409430, PMID 16460752, PMID 24549054, PMID 7772607, PMID 14702039, PMID 17974005